Transport, Inner Membrane in Rhodococcus hoagii 103S
Subsystem of EMBL GEMs Rhodococcus hoagii 103S, a genome-scale metabolic model of Rhodococcus hoagii 103S. It holds 114 reactions and 66 genes.
The model file names no subsystems; reactions are grouped by the subsystem or pathway that their identifiers have in BiGG, VMH, KEGG or MetaCyc, so a group may be only a fragment of its pathway.

reaction | equation | compartment | EC | gene rule | PMID
2-Acyl-sn-glycero-3-phosphatidate (n-C12:0) transporter via facilitated diffusion (periplasm) | 2-dodecanoyl-sn-glycerol 3-phosphate [periplasm] => 2-dodecanoyl-sn-glycerol 3-phosphate [cytosol] | several | - | - | -
2-Acyl-sn-glycero-3-phosphatidate (n-C16:1) transporter via facilitated diffusion (periplasm) | 2-hexadec-9-enoyl-sn-glycerol 3-phosphate [periplasm] => 2-hexadec-9-enoyl-sn-glycerol 3-phosphate [cytosol] | several | - | - | -
2-Acyl-sn-glycero-3-phosphoethanolamine (n-C12:0) transporter via facilitated diffusion (periplasm) | 2-Acyl-sn-glycero-3-phosphoethanolamine (n-C12:0) [periplasm] => 2-Acyl-sn-glycero-3-phosphoethanolamine (n-C12:0) [cytosol] | several | - | - | -
2-Acyl-sn-glycero-3-phosphoethanolamine (n-C14:0) transporter via facilitated diffusion (periplasm) | 2-Acyl-sn-glycero-3-phosphoethanolamine (n-C14:0) [periplasm] => 2-Acyl-sn-glycero-3-phosphoethanolamine (n-C14:0) [cytosol] | several | - | - | -
2-Acyl-sn-glycero-3-phosphoethanolamine (n-C14:1) transporter via facilitated diffusion (periplasm) | 2-Acyl-sn-glycero-3-phosphoethanolamine (n-C14:1) [periplasm] => 2-Acyl-sn-glycero-3-phosphoethanolamine (n-C14:1) [cytosol] | several | - | - | -
2-Acyl-sn-glycero-3-phosphoethanolamine (n-C16:0) transporter via facilitated diffusion (periplasm) | 2-Acyl-sn-glycero-3-phosphoethanolamine (n-C16:0) [periplasm] => 2-Acyl-sn-glycero-3-phosphoethanolamine (n-C16:0) [cytosol] | several | - | - | -
2-Acyl-sn-glycero-3-phosphoethanolamine (n-C16:1) transporter via facilitated diffusion (periplasm) | 2-Acyl-sn-glycero-3-phosphoethanolamine (n-C16:1) [periplasm] => 2-Acyl-sn-glycero-3-phosphoethanolamine (n-C16:1) [cytosol] | several | - | - | -
2-Acyl-sn-glycero-3-phosphoethanolamine (n-C18:0) transporter via facilitated diffusion (periplasm) | 2-Acyl-sn-glycero-3-phosphoethanolamine (n-C18:0) [periplasm] => 2-Acyl-sn-glycero-3-phosphoethanolamine (n-C18:0) [cytosol] | several | - | - | -
2-Acyl-sn-glycero-3-phosphoethanolamine (n-C18:1) transporter via facilitated diffusion (periplasm) | 2-Acyl-sn-glycero-3-phosphoethanolamine (n-C18:1) [periplasm] => 2-Acyl-sn-glycero-3-phosphoethanolamine (n-C18:1) [cytosol] | several | - | - | -
2-Acyl-sn-glycero-3-phosphoglycerol (n-C12:0) transporter via facilitated diffusion (periplasm) | 2-Acyl-sn-glycero-3-phosphoglycerol (n-C12:0) [periplasm] => 2-Acyl-sn-glycero-3-phosphoglycerol (n-C12:0) [cytosol] | several | - | - | -
2-Acyl-sn-glycero-3-phosphoglycerol (n-C14:0) transporter via facilitated diffusion (periplasm) | 2-Acyl-sn-glycero-3-phosphoglycerol (n-C14:0) [periplasm] => 2-Acyl-sn-glycero-3-phosphoglycerol (n-C14:0) [cytosol] | several | - | - | -
2-Acyl-sn-glycero-3-phosphoglycerol (n-C14:1) transporter via facilitated diffusion (periplasm) | 2-Acyl-sn-glycero-3-phosphoglycerol (n-C14:1) [periplasm] => 2-Acyl-sn-glycero-3-phosphoglycerol (n-C14:1) [cytosol] | several | - | - | -
2-Acyl-sn-glycero-3-phosphoglycerol (n-C16:0) transporter via facilitated diffusion (periplasm) | 2-Acyl-sn-glycero-3-phosphoglycerol (n-C16:0) [periplasm] => 2-Acyl-sn-glycero-3-phosphoglycerol (n-C16:0) [cytosol] | several | - | - | -
2-Acyl-sn-glycero-3-phosphoglycerol (n-C16:1) transporter via facilitated diffusion (periplasm) | 2-Acyl-sn-glycero-3-phosphoglycerol (n-C16:1) [periplasm] => 2-Acyl-sn-glycero-3-phosphoglycerol (n-C16:1) [cytosol] | several | - | - | -
2-Acyl-sn-glycero-3-phosphoglycerol (n-C18:0) transporter via facilitated diffusion (periplasm) | 2-Acyl-sn-glycero-3-phosphoglycerol (n-C18:0) [periplasm] => 2-Acyl-sn-glycero-3-phosphoglycerol (n-C18:0) [cytosol] | several | - | - | -
2-Acyl-sn-glycero-3-phosphoglycerol (n-C18:1) transporter via facilitated diffusion (periplasm) | 2-Acyl-sn-glycero-3-phosphoglycerol (n-C18:1) [periplasm] => 2-Acyl-sn-glycero-3-phosphoglycerol (n-C18:1) [cytosol] | several | - | - | -
3OXOADPt LPAREN pp RPAREN | H+ [periplasm] + 3-Oxoadipate [periplasm] <=> H+ [cytosol] + 3-Oxoadipate [cytosol] | several | - | WP_005517257.1 | -
4 hydroxyphenylacetate transport in via proton symport periplasm | H+ [periplasm] + 4-Hydroxyphenylacetate [periplasm] => H+ [cytosol] + 4-Hydroxyphenylacetate [cytosol] | several | - | WP_013415702.1 or WP_013417382.1 | -
Acetate reversible transport via proton symport (periplasm) | Acetate [periplasm] + H+ [periplasm] <=> Acetate [cytosol] + H+ [cytosol] | several | - | WP_013415107.1 | -
Na+/Acetate symport (periplasm) | Acetate [periplasm] + Sodium [periplasm] <=> Acetate [cytosol] + Sodium [cytosol] | several | - | WP_005514946.1 or WP_013415107.1 | -
D-alanyl-D-alanine (DalaDala) transport via ABC system (periplasm) | ATP [cytosol] + H2O [cytosol] + D-Alanyl-D-alanine [periplasm] => ADP [cytosol] + D-Alanyl-D-alanine [cytosol] + H+ [cytosol] + Phosphate [cytosol] | several | - | WP_013415901.1 and WP_013417370.1 and WP_013417384.1 and WP_013417561.1 and WP_013417562.1 | -
L-arginine transport via ABC system (periplasm) | ATP [cytosol] + H2O [cytosol] + L-Arginine [periplasm] => ADP [cytosol] + L-Arginine [cytosol] + H+ [cytosol] + Phosphate [cytosol] | several | 3.6.3.21 | WP_005512898.1 and WP_022596191.1 | -
Arsenite transporter via sodium antiport (periplasm) | Arsenite [cytosol] + Sodium [periplasm] => Sodium [cytosol] + Arsenite [periplasm] | several | - | WP_013414700.1 | -
Arsenite efflux via ATP hydrolysis (periplasm) | Arsenite [cytosol] + ATP [cytosol] + H2O [cytosol] => ADP [cytosol] + H+ [cytosol] + Phosphate [cytosol] + Arsenite [periplasm] | several | 3.6.3.16 | WP_013416427.1 | -
L-aspartate transport in via proton symport (periplasm) | L-Aspartate [periplasm] + H+ [periplasm] => L-Aspartate [cytosol] + H+ [cytosol] | several | - | WP_005512397.1 | -
Butanesulfonate transport via ABC system (periplasm) | ATP [cytosol] + H2O [cytosol] + Butanesulfonate [periplasm] => ADP [cytosol] + Butanesulfonate [cytosol] + H+ [cytosol] + Phosphate [cytosol] | several | - | (WP_005517217.1 and WP_013417215.1 and WP_013417217.1) or (WP_005517219.1 and WP_013415493.1 and WP_013417216.1) or (WP_013415317.1 and WP_013415318.1 and WP_013415319.1) or (WP_013415317.1 and WP_013415318.1 and WP_013415519.1) | -
Butyrate transport via proton symport, reversible (periplasm) | Butyrate (n-C4:0) [periplasm] + H+ [periplasm] <=> Butyrate (n-C4:0) [cytosol] + H+ [cytosol] | several | - | WP_013415107.1 | -
Butyrate transport via sodium symport (periplasm) | Butyrate (n-C4:0) [periplasm] + Sodium [periplasm] => Butyrate (n-C4:0) [cytosol] + Sodium [cytosol] | several | - | WP_013415107.1 | -
Benzyl alcohol transport in via proton symport (periplasm) | H+ [periplasm] + Benzyl alcohol [periplasm] => H+ [cytosol] + Benzyl alcohol [cytosol] | several | - | - | -
Calcium transport via ABC system (periplasm) | ATP [cytosol] + H2O [cytosol] + Calcium [periplasm] => ADP [cytosol] + Calcium [cytosol] + H+ [cytosol] + Phosphate [cytosol] | several | 3.6.3.8 | WP_013415099.1 | -
Choline transport via ABC system (periplasm) | ATP [cytosol] + H2O [cytosol] + Choline [periplasm] => ADP [cytosol] + Choline [cytosol] + H+ [cytosol] + Phosphate [cytosol] | several | - | WP_005516951.1 and WP_013417530.1 and WP_013417531.1 | -
L-carnitine transport via ABC system (periplasm) | ATP [cytosol] + H2O [cytosol] + L-Carnitine [periplasm] => ADP [cytosol] + L-Carnitine [cytosol] + H+ [cytosol] + Phosphate [cytosol] | several | - | WP_005516951.1 and WP_013417530.1 and WP_013417531.1 | -
L-carnitine outward transport (H+ antiport) | L-Carnitine [periplasm] + H+ [periplasm] <=> L-Carnitine [cytosol] + H+ [cytosol] | several | - | WP_013414543.1 | -
D-carnitine outward transport (H+ antiport) | D-Carnitine [periplasm] + H+ [periplasm] <=> D-Carnitine [cytosol] + H+ [cytosol] | several | - | WP_013414543.1 | -
Crotonobetaine transport via ABC system (periplasm) | ATP [cytosol] + H2O [cytosol] + Crotonobetaine [periplasm] => ADP [cytosol] + Crotonobetaine [cytosol] + H+ [cytosol] + Phosphate [cytosol] | several | - | - | -
Cronobetaine outward transport (H+ antiport) | Crotonobetaine [periplasm] + H+ [periplasm] <=> Crotonobetaine [cytosol] + H+ [cytosol] | several | - | WP_013414543.1 | -
Cyanate transport via proton symport (periplasm) | Cyanate [periplasm] + H+ [periplasm] => Cyanate [cytosol] + H+ [cytosol] | several | - | WP_013417476.1 | -
Ethanesulfonate transport via ABC system (periplasm) | ATP [cytosol] + H2O [cytosol] + Ethanesulfonate [periplasm] => ADP [cytosol] + Ethanesulfonate [cytosol] + H+ [cytosol] + Phosphate [cytosol] | several | - | (WP_005517219.1 and WP_013415493.1 and WP_013417216.1) or (WP_013415317.1 and WP_013415318.1 and WP_013415319.1) or (WP_013415317.1 and WP_013415318.1 and WP_013415519.1) | -
Iron (II) transport via ABC system (GTP) (periplasm) | GTP [cytosol] + H2O [cytosol] + Fe2+ [periplasm] => Fe2+ [cytosol] + GDP [cytosol] + H+ [cytosol] + Phosphate [cytosol] | several | - | WP_005513698.1 | -
Iron (III) transport via ABC system (GTP) (periplasm) | GTP [cytosol] + H2O [cytosol] + Fe3+ [periplasm] => Fe3+ [cytosol] + GDP [cytosol] + H+ [cytosol] + Phosphate [cytosol] | several | - | WP_005513698.1 | -
Enterochelin transport2 via ABC system periplasm | ATP [cytosol] + Enterochelin [cytosol] + H2O [cytosol] => ADP [cytosol] + H+ [cytosol] + Phosphate [cytosol] + Enterochelin [periplasm] | several | - | WP_041674054.1 | -
Enterochelin transport (secretion) | Enterochelin [cytosol] + H+ [periplasm] => H+ [cytosol] + Enterochelin [periplasm] | several | - | WP_013414940.1 | -
D-gluconate transport via proton symport, reversible (periplasm) | D-Gluconate [periplasm] + H+ [periplasm] <=> D-Gluconate [cytosol] + H+ [cytosol] | several | - | - | -
D-glucose transport in via proton symport (periplasm) | D-Glucose [periplasm] + H+ [periplasm] => D-Glucose [cytosol] + H+ [cytosol] | several | - | WP_005513591.1 | -
D-glucuronate transport via proton symport, reversible (periplasm) | D-Glucuronate [periplasm] + H+ [periplasm] <=> D-Glucuronate [cytosol] + H+ [cytosol] | several | - | WP_013415112.1 | -
L-glutamate transport via proton symport, reversible (periplasm) | L-Glutamate [periplasm] + H+ [periplasm] <=> L-Glutamate [cytosol] + H+ [cytosol] | several | - | WP_005512397.1 | -
Glycine betaine transport via ABC system (periplasm) | ATP [cytosol] + H2O [cytosol] + Glycine betaine [periplasm] => ADP [cytosol] + Glycine betaine [cytosol] + H+ [cytosol] + Phosphate [cytosol] | several | - | WP_005516951.1 and WP_013417530.1 and WP_013417531.1 | -
Glycine betaine transport via proton symport (periplasm) | Glycine betaine [periplasm] + H+ [periplasm] => Glycine betaine [cytosol] + H+ [cytosol] | several | - | WP_013414543.1 | -
Glycolate transport via proton symport, reversible (periplasm) | Glycolate [periplasm] + H+ [periplasm] <=> Glycolate [cytosol] + H+ [cytosol] | several | - | WP_013415755.1 | -
Glycolate transport via sodium symport (periplasm) | Glycolate [periplasm] + Sodium [periplasm] => Glycolate [cytosol] + Sodium [cytosol] | several | - | WP_005514946.1 | -
H2O transport via diffusion (periplasm) | H2O [periplasm] <=> H2O [cytosol] | several | - | WP_005512291.1 (can also be spontaneous) | -
3-hydroxycinnamic acid transport via proton symport, reversible (periplasm) | 3-hydroxycinnamic acid [periplasm] + H+ [periplasm] <=> 3-hydroxycinnamic acid [cytosol] + H+ [cytosol] | several | - | WP_013417382.1 or WP_080561078.1 | -
Hexanoate transport via proton symport, reversible (periplasm) | H+ [periplasm] + Hexanoate (n-C6:0) [periplasm] <=> H+ [cytosol] + Hexanoate (n-C6:0) [cytosol] | several | - | - | -
L-histidine transport via ABC system (periplasm) | ATP [cytosol] + H2O [cytosol] + L-Histidine [periplasm] => ADP [cytosol] + H+ [cytosol] + L-Histidine [cytosol] + Phosphate [cytosol] | several | 3.6.3.21 | WP_005512898.1 and WP_022596191.1 | -
3-(3-hydroxyphenyl)propionate transport via proton symport, reversible (periplasm) | 3-(3-hydroxy-phenyl)propionate [periplasm] + H+ [periplasm] <=> 3-(3-hydroxy-phenyl)propionate [cytosol] + H+ [cytosol] | several | - | WP_013417382.1 or WP_080561078.1 | -
L-isoleucine transport via ABC system (periplasm) | ATP [cytosol] + H2O [cytosol] + L-Isoleucine [periplasm] => ADP [cytosol] + H+ [cytosol] + L-Isoleucine [cytosol] + Phosphate [cytosol] | several | - | WP_005517697.1 and WP_013417042.1 and WP_013417049.1 and WP_041674415.1 and WP_041674434.1 | -
L-isoleucine reversible transport via proton symport (periplasm) | H+ [periplasm] + L-Isoleucine [periplasm] <=> H+ [cytosol] + L-Isoleucine [cytosol] | several | - | - | -
Isethionate transport via ABC system (periplasm) | ATP [cytosol] + H2O [cytosol] + Isethionic acid [periplasm] => ADP [cytosol] + H+ [cytosol] + Isethionic acid [cytosol] + Phosphate [cytosol] | several | - | (WP_005517217.1 and WP_013417215.1 and WP_013417217.1) or (WP_005517219.1 and WP_013415493.1 and WP_013417216.1) or (WP_013415317.1 and WP_013415318.1 and WP_013415319.1) or (WP_013415317.1 and WP_013415318.1 and WP_013415519.1) | -
L-leucine transport via ABC system (periplasm) | ATP [cytosol] + H2O [cytosol] + L-Leucine [periplasm] => ADP [cytosol] + H+ [cytosol] + L-Leucine [cytosol] + Phosphate [cytosol] | several | - | WP_005517697.1 and WP_013417042.1 and WP_013417049.1 and WP_041674415.1 and WP_041674434.1 | -
L-lysine transport via ABC system (periplasm) | ATP [cytosol] + H2O [cytosol] + L-Lysine [periplasm] => ADP [cytosol] + H+ [cytosol] + L-Lysine [cytosol] + Phosphate [cytosol] | several | 3.6.3.21 | WP_005512898.1 and WP_022596191.1 | -
Manganese (Mn+2) transport in via proton symport (periplasm) | H+ [periplasm] + Mn2+ [periplasm] => H+ [cytosol] + Mn2+ [cytosol] | several | - | WP_013416004.1 | -
Ammonium transport out via K+ antiport (periplasm) | Potassium [cytosol] + Ammonium [periplasm] => Ammonium [cytosol] + Potassium [periplasm] | several | - | WP_013416333.1 | -
Phosphatidate transport via ABC system (n-C12:0, periplasm) | ATP [cytosol] + H2O [cytosol] + 1,2-didodecanoyl-sn-glycerol 3-phosphate [cytosol] => ADP [cytosol] + H+ [cytosol] + Phosphate [cytosol] + 1,2-didodecanoyl-sn-glycerol 3-phosphate [periplasm] | several | - | WP_005516154.1 or WP_013415441.1 | -
Phosphatidate transport via ABC system (n-C16:1, periplasm) | ATP [cytosol] + H2O [cytosol] + 1,2-dihexadec-9-enoyl-sn-glycerol 3-phosphate [cytosol] => ADP [cytosol] + H+ [cytosol] + Phosphate [cytosol] + 1,2-dihexadec-9-enoyl-sn-glycerol 3-phosphate [periplasm] | several | - | WP_005516154.1 or WP_013415441.1 | -
Phosphatidylethanolamine transport via ABC system (n-C12:0, periplasm) | ATP [cytosol] + H2O [cytosol] + Phosphatidylethanolamine (didodecanoyl, n-C12:0) [cytosol] => ADP [cytosol] + H+ [cytosol] + Phosphate [cytosol] + Phosphatidylethanolamine (didodecanoyl, n-C12:0) [periplasm] | several | - | WP_005516154.1 or WP_013414892.1 or WP_013415441.1 | -
Phosphatidylethanolamine transport via ABC system (n-C14:0, periplasm) | ATP [cytosol] + H2O [cytosol] + Phosphatidylethanolamine (ditetradecanoyl, n-C14:0) [cytosol] => ADP [cytosol] + H+ [cytosol] + Phosphate [cytosol] + Phosphatidylethanolamine (ditetradecanoyl, n-C14:0) [periplasm] | several | - | WP_005516154.1 or WP_013415441.1 | -
Phosphatidylethanolamine transport via ABC system (n-C14:1, periplasm) | ATP [cytosol] + H2O [cytosol] + Phosphatidylethanolamine (ditetradec-7-enoyl, n-C14:1) [cytosol] => ADP [cytosol] + H+ [cytosol] + Phosphate [cytosol] + Phosphatidylethanolamine (ditetradec-7-enoyl, n-C14:1) [periplasm] | several | - | WP_005516154.1 or WP_013415441.1 | -
Phosphatidylethanolamine transport via ABC system (n-C16:0, periplasm) | ATP [cytosol] + H2O [cytosol] + Phosphatidylethanolamine (dihexadecanoyl, n-C16:0) [cytosol] => ADP [cytosol] + H+ [cytosol] + Phosphate [cytosol] + Phosphatidylethanolamine (dihexadecanoyl, n-C16:0) [periplasm] | several | - | WP_005516154.1 or WP_013414892.1 or WP_013415441.1 | -
Phosphatidylethanolamine transport via ABC system (n-C16:1, periplasm) | ATP [cytosol] + H2O [cytosol] + Phosphatidylethanolamine (dihexadec-9enoyl, n-C16:1) [cytosol] => ADP [cytosol] + H+ [cytosol] + Phosphate [cytosol] + Phosphatidylethanolamine (dihexadec-9enoyl, n-C16:1) [periplasm] | several | - | WP_005516154.1 or WP_013414892.1 or WP_013415441.1 | -
Phosphatidylethanolamine transport via ABC system (n-C18:0, periplasm) | ATP [cytosol] + H2O [cytosol] + Phosphatidylethanolamine (dioctadecanoyl, n-C18:0) [cytosol] => ADP [cytosol] + H+ [cytosol] + Phosphate [cytosol] + Phosphatidylethanolamine (dioctadecanoyl, n-C18:0) [periplasm] | several | - | WP_005516154.1 or WP_013414892.1 or WP_013415441.1 | -
Phosphatidylethanolamine transport via ABC system (n-C18:1, periplasm) | ATP [cytosol] + H2O [cytosol] + Phosphatidylethanolamine (dioctadec-11-enoyl, n-C18:1) [cytosol] => ADP [cytosol] + H+ [cytosol] + Phosphate [cytosol] + Phosphatidylethanolamine (dioctadec-11-enoyl, n-C18:1) [periplasm] | several | - | WP_005516154.1 or WP_013414892.1 or WP_013415441.1 | -
Phosphatidylglycerol transport via ABC system (n-C12:0, periplasm) | ATP [cytosol] + H2O [cytosol] + Phosphatidylglycerol (didodecanoyl, n-C12:0) [cytosol] => ADP [cytosol] + H+ [cytosol] + Phosphate [cytosol] + Phosphatidylglycerol (didodecanoyl, n-C12:0) [periplasm] | several | - | WP_005516154.1 or WP_013415441.1 | -
Phosphatidylglycerol transport via ABC system (n-C14:0, periplasm) | ATP [cytosol] + H2O [cytosol] + Phosphatidylglycerol (ditetradecanoyl, n-C14:0) [cytosol] => ADP [cytosol] + H+ [cytosol] + Phosphate [cytosol] + Phosphatidylglycerol (ditetradecanoyl, n-C14:0) [periplasm] | several | - | WP_005516154.1 or WP_013415441.1 | -
Phosphatidylglycerol transport via ABC system (n-C14:1, periplasm) | ATP [cytosol] + H2O [cytosol] + Phosphatidylglycerol (ditetradec-7-enoyl, n-C14:1) [cytosol] => ADP [cytosol] + H+ [cytosol] + Phosphate [cytosol] + Phosphatidylglycerol (ditetradec-7-enoyl, n-C14:1) [periplasm] | several | - | WP_005516154.1 or WP_013415441.1 | -
Phosphatidylglycerol transport via ABC system (n-C16:0, periplasm) | ATP [cytosol] + H2O [cytosol] + Phosphatidylglycerol (dihexadecanoyl, n-C16:0) [cytosol] => ADP [cytosol] + H+ [cytosol] + Phosphate [cytosol] + Phosphatidylglycerol (dihexadecanoyl, n-C16:0) [periplasm] | several | - | WP_005516154.1 or WP_013415441.1 | -
Phosphatidylglycerol transport via ABC system (n-C16:1, periplasm) | ATP [cytosol] + H2O [cytosol] + Phosphatidylglycerol (dihexadec-9-enoyl, n-C16:1) [cytosol] => ADP [cytosol] + H+ [cytosol] + Phosphate [cytosol] + Phosphatidylglycerol (dihexadec-9-enoyl, n-C16:1) [periplasm] | several | - | WP_005516154.1 or WP_013415441.1 | -
Phosphatidylglycerol transport via ABC system (n-C18:0, periplasm) | ATP [cytosol] + H2O [cytosol] + Phosphatidylglycerol (dioctadecanoyl, n-C18:0) [cytosol] => ADP [cytosol] + H+ [cytosol] + Phosphate [cytosol] + Phosphatidylglycerol (dioctadecanoyl, n-C18:0) [periplasm] | several | - | WP_005516154.1 or WP_013415441.1 | -
Phosphatidylglycerol transport via ABC system (n-C18:1, periplasm) | ATP [cytosol] + H2O [cytosol] + Phosphatidylglycerol (dioctadec-11-enoyl, n-C18:1) [cytosol] => ADP [cytosol] + H+ [cytosol] + Phosphate [cytosol] + Phosphatidylglycerol (dioctadec-11-enoyl, n-C18:1) [periplasm] | several | - | WP_005516154.1 or WP_013415441.1 | -
Phosphatidylglycerophosphate transport via ABC system (n-C16:0, periplasm) | ATP [cytosol] + H2O [cytosol] + Phosphatidylglycerophosphate (dihexadecanoyl, n-C16:0) [cytosol] => ADP [cytosol] + H+ [cytosol] + Phosphate [cytosol] + Phosphatidylglycerophosphate (dihexadecanoyl, n-C16:0) [periplasm] | several | - | WP_005516154.1 or WP_013414892.1 or WP_013415441.1 | -
Protoheme transport via ABC system (periplasm) | ATP [cytosol] + H2O [cytosol] + Protoheme [cytosol] => ADP [cytosol] + H+ [cytosol] + Phosphate [cytosol] + Protoheme [periplasm] | several | 3.6.3.41 | - | -
H+/Propionate symporter (periplasm) | H+ [periplasm] + Propionate (n-C3:0) [periplasm] => H+ [cytosol] + Propionate (n-C3:0) [cytosol] | several | - | WP_013415107.1 | -
Na+/Propionate symporter (periplasm) | Sodium [periplasm] + Propionate (n-C3:0) [periplasm] => Sodium [cytosol] + Propionate (n-C3:0) [cytosol] | several | - | WP_013415107.1 | -
L-proline transport via ABC system (periplasm) | ATP [cytosol] + H2O [cytosol] + L-Proline [periplasm] => ADP [cytosol] + H+ [cytosol] + Phosphate [cytosol] + L-Proline [cytosol] | several | - | WP_005516951.1 and WP_013417530.1 and WP_013417531.1 | -
L-proline reversible transport via proton symport (periplasm) | H+ [periplasm] + L-Proline [periplasm] <=> H+ [cytosol] + L-Proline [cytosol] | several | - | WP_013414543.1 | -
Putrescine transport via ABC system (periplasm) | ATP [cytosol] + H2O [cytosol] + Putrescine [periplasm] => ADP [cytosol] + H+ [cytosol] + Phosphate [cytosol] + Putrescine [cytosol] | several | 3.6.3.31 | WP_013415699.1 | -
Putrescine transport in via proton symport | H+ [periplasm] + Putrescine [periplasm] => H+ [cytosol] + Putrescine [cytosol] | several | - | WP_005515882.1 | -
P XYLtpp | P-methyltoluene [periplasm] <=> P-methyltoluene [cytosol] | several | - | - | -
Pyruvate reversible transport via proton symport (periplasm) | H+ [periplasm] + Pyruvate [periplasm] <=> H+ [cytosol] + Pyruvate [cytosol] | several | - | WP_013415107.1 | -
Pyruvate transport via sodium symport | Sodium [periplasm] + Pyruvate [periplasm] => Sodium [cytosol] + Pyruvate [cytosol] | several | - | WP_013415107.1 | -
Salmochelin S4 transport via ABC system periplasm | ATP [cytosol] + H2O [cytosol] + Salmochelin-S4 [cytosol] => ADP [cytosol] + H+ [cytosol] + Phosphate [cytosol] + Salmochelin-S4 [periplasm] | several | - | WP_041674054.1 | -
Shikimate transport in via proton symport (periplasm) | H+ [periplasm] + Shikimate [periplasm] => H+ [cytosol] + Shikimate [cytosol] | several | - | WP_005517038.1 or WP_013414443.1 | -
Spermidine transport out via proton antiport (periplasm) | Spermidine [cytosol] + H+ [periplasm] => H+ [cytosol] + Spermidine [periplasm] | several | - | WP_005515444.1 and WP_013414924.1 | -
Sulfoacetate transport via ABC system (periplasm) | ATP [cytosol] + H2O [cytosol] + Sulfoacetate [periplasm] => ADP [cytosol] + H+ [cytosol] + Phosphate [cytosol] + Sulfoacetate [cytosol] | several | - | (WP_005517219.1 and WP_013415493.1 and WP_013417216.1) or (WP_013415317.1 and WP_013415318.1 and WP_013415319.1) or (WP_013415317.1 and WP_013415318.1 and WP_013415519.1) | -
D Tartrate facilitated transport periplasm | D-tartrate [periplasm] <=> D-tartrate [cytosol] | several | - | - | -
L-threonine transport via ABC system (periplasm) | ATP [cytosol] + H2O [cytosol] + L-Threonine [periplasm] => ADP [cytosol] + H+ [cytosol] + Phosphate [cytosol] + L-Threonine [cytosol] | several | - | WP_005517697.1 and WP_013417042.1 and WP_013417049.1 and WP_041674415.1 and WP_041674434.1 | -
L-threonine reversible transport via proton symport (periplasm) | H+ [periplasm] + L-Threonine [periplasm] <=> H+ [cytosol] + L-Threonine [cytosol] | several | - | - | -
UHBZ1t LPAREN pp RPAREN | H+ [periplasm] + 4-Hydroxybenzoate [periplasm] <=> 4-Hydroxybenzoate [cytosol] + H+ [cytosol] | several | - | WP_013417537.1 | -
Uracil transport in via proton symport (periplasm) | H+ [periplasm] + Uracil [periplasm] => H+ [cytosol] + Uracil [cytosol] | several | - | WP_005513693.1 | -
Urea transport via facilitate diffusion (periplasm) | Urea [periplasm] <=> Urea [cytosol] | several | - | - | -
L-valine transport via ABC system (periplasm) | ATP [cytosol] + H2O [cytosol] + L-Valine [periplasm] => ADP [cytosol] + H+ [cytosol] + Phosphate [cytosol] + L-Valine [cytosol] | several | - | WP_005517697.1 and WP_013417042.1 and WP_013417049.1 and WP_041674415.1 and WP_041674434.1 | -
L-valine reversible transport via proton symport (periplasm) | H+ [periplasm] + L-Valine [periplasm] <=> H+ [cytosol] + L-Valine [cytosol] | several | - | - | -
Vanillateproton symport transport | H+ [periplasm] + Vanillate [periplasm] <=> H+ [cytosol] + Vanillate [cytosol] | several | - | - | -
L-arabinose transport via proton symport (periplasm) | L-Arabinose [periplasm] + H+ [periplasm] <=> L-Arabinose [cytosol] + H+ [cytosol] | several | - | WP_080561078.1 | -
L-arabinose transport via proton antiport (periplasm) | L-Arabinose [cytosol] + H+ [periplasm] => H+ [cytosol] + L-Arabinose [periplasm] | several | - | WP_013415237.1 | -
Arsenate reversible transport via symport (periplasm) | H+ [periplasm] + Arsenate [periplasm] <=> Arsenate [cytosol] + H+ [cytosol] | several | - | - | -
Arsenate transporter via sodium antiport (periplasm) | Arsenate [cytosol] + Sodium [periplasm] => Sodium [cytosol] + Arsenate [periplasm] | several | - | WP_013414700.1 | -
D-arabinose transport via proton symport (periplasm) | H+ [periplasm] + D Arabinose [periplasm] => H+ [cytosol] + D Arabinose [cytosol] | several | - | - | -
D-arabinose transport via proton antiport (periplasm) | H+ [periplasm] + D Arabinose [cytosol] => H+ [cytosol] + D Arabinose [periplasm] | several | - | WP_005513683.1 or WP_013415237.1 | -
Glutathione export via ABC system (cytoplasm to periplasm) | ATP [cytosol] + Reduced glutathione [cytosol] + H2O [cytosol] => ADP [cytosol] + H+ [cytosol] + Phosphate [cytosol] + Reduced glutathione [periplasm] | several | - | WP_013414893.1 | -
Reduced glutathione via ABC system (periplasm) | ATP [cytosol] + H2O [cytosol] + Reduced glutathione [periplasm] => ADP [cytosol] + Reduced glutathione [cytosol] + H+ [cytosol] + Phosphate [cytosol] | several | - | (WP_005517246.1 and WP_013414746.1 and WP_013414996.1 and WP_013417384.1) or (WP_005517246.1 and WP_013414746.1 and WP_013417291.1 and WP_013417384.1) or (WP_005517246.1 and WP_013414746.1 and WP_013417370.1 and WP_013417384.1) or (WP_005517246.1 and WP_013415899.1 and WP_013417370.1 and WP_013417384.1) | -
Lactose transport via proton aniport (periplasm) | Lactose [cytosol] + H+ [periplasm] => H+ [cytosol] + Lactose [periplasm] | several | - | WP_013415237.1 | -
Lactose transport via proton symport (periplasm) | H+ [periplasm] + Lactose [periplasm] <=> H+ [cytosol] + Lactose [cytosol] | several | - | - | -
Melibiose transport in via symport (periplasm) | H+ [periplasm] + Melibiose [periplasm] => H+ [cytosol] + Melibiose [cytosol] | several | - | WP_013414713.1 | -
Melibiose transport in via antiport (periplasm) | Melibiose [cytosol] + H+ [periplasm] => H+ [cytosol] + Melibiose [periplasm] | several | - | WP_013415237.1 | -